One subsystem of SRR9275515.asm1 (Gibbons-Lab/2021_microbiome_course_data), a genome-scale metabolic model of an organism or community that the file does not name: 4 reactions and 4 genes.
The model file names no subsystems; reactions are grouped by the subsystem or pathway that their identifiers have in BiGG, VMH, KEGG or MetaCyc, so a group may be only a fragment of its pathway.

- L-Malate + Nicotinamide adenine dinucleotide phosphate => CO2 + Nicotinamide adenine dinucleotide phosphate - reduced + Pyruvate in the cytosol. Malic enzyme (NADP) (EC 1.1.1.40), encoded by k141_12_35.
- H2O + Diphosphate => H+ + 2 Phosphate in the cytosol. Inorganic diphosphatase (EC 3.6.1.1), encoded by k141_16_43 or k141_29_7.
- H2O + Inorganic triphosphate => H+ + Phosphate + Diphosphate in the cytosol. Inorganic triphosphatase (EC 3.6.1.25), encoded by k141_29_7.
- CO2 + H2O + Phosphoenolpyruvate => H+ + Oxaloacetate + Phosphate in the cytosol. Phosphoenolpyruvate carboxylase (EC 4.1.1.31), encoded by k141_24_33.

Genes: k141_12_35, k141_16_43, k141_29_7, k141_24_33

Subsystem: Anaplerotic Reactions